One subsystem of SRR9205666.asm1 (Gibbons-Lab/2021_microbiome_course_data), a genome-scale metabolic model of an organism or community that the file does not name: 5 reactions and 5 genes.
The model file names no subsystems; reactions are grouped by the subsystem or pathway that their identifiers have in BiGG, VMH, KEGG or MetaCyc, so a group may be only a fragment of its pathway.

- 5,6-dihydrouracil + H2O -> N-Carbamoyl-beta-alanine + H+ in the cytosol. Dihydropyrimidinase (5,6-dihydrouracil) (EC 3.5.2.2), encoded by k141_104_52 or k141_26_70.
- 5,6-Dihydrothymine + H2O -> 3-Ureidoisobutyrate + H+ in the cytosol. Dihydropyrimidinase (dihydrothymine) (EC 3.5.2.2), encoded by k141_26_70.
- 3-Ureidoisobutyrate + H2O + 2 H+ -> D-3-Amino-isobutanoate + CO2 + Ammonium in the cytosol. Beta-ureidopropionase (D-3-amino-isobutanoate forming), encoded by k141_102_64.
- 5,6-dihydrouracil + NADP+ <-> H+ + NADPH + Uracil in the cytosol. Dihydrouracil dehydrogenase (NADP) (EC 1.3.1.2), encoded by k141_43_95 or (k141_43_95 and k141_60_28).
- 5,6-Dihydrothymine + NADP+ <-> H+ + NADPH + Thymine in the cytosol. Dihydrothymin dehydrogenase (NADP) (EC 1.3.1.2), encoded by k141_43_95 or (k141_43_95 and k141_60_28).

Genes: k141_102_64, k141_104_52, k141_26_70, k141_43_95, k141_60_28

Subsystem: Pyrimidine catabolism